AGORA2 Escherichia coli 99 0713, a genome-scale metabolic model of Escherichia coli 99 0713: subsystems with one or two reactions

Polycyclic aromatic hydrocarbon degradation
- 1-Hydroxy-2-naphthoate + 2 H+ + NADH + O2 -> 1,2-Naphthalenediol + CO2 + H2O + NAD+ in the cytosol. Salicylate hydroxylase (EC 1.14.13.1), encoded by WP_000170147.1.
- H+ + NADH + O2 + Salicylic acid, o-Hydroxybenzoic acid -> Catechol + CO2 + H2O + NAD+ in the cytosol. salicylate,NADH:oxygen oxidoreductase (1-hydroxylating, decarboxylating) (EC 1.14.13.1), encoded by WP_000170147.1.

Zeatin biosynthesis
- ATP + Dimethylallyl diphosphate + H+ <-> Isopentenyladenosine-5-triphosphate + Diphosphate in the cytosol. 2-Isopentenyl-diphosphate:ATP delta2-isopentenyltransferase, encoded by BE07_RS05745 or WP_000764731.1.
- ADP + Dimethylallyl diphosphate + H+ <-> Isopnetenyladenosine-5-diphosphate + Diphosphate in the cytosol. 2-Isopentenyl-diphosphate:ADP delta2-isopentenyltransferase, encoded by WP_000764731.1 or BE07_RS05745.

Toluene degradation
- (Hydroxymethylphenyl)succinyl-CoA + NAD+ <-> Benzoylsuccinyl-CoA + H+ + NADH in the cytosol. (3S)-3-Hydroxyacyl-CoA:NAD+ oxidoreductase, encoded by BE07_RS02835 or BE07_RS09965.
- 4-Methylmuconolactone <-> 3-Methylmuconolactone in the cytosol. 4-Carboxymethyl-4-methylbut-2-en-1,4-olide methylmutase, encoded by WP_001295318.1.

Carbon fixation pathways in prokaryotes
- 3-hydroxypropanoyl-CoA(4-) <-> H2O + acryloyl-CoA(4-) in the cytosol. 3-Hydroxypropionyl-CoA hydro-lyase, encoded by (BE07_RS02835 or BE07_RS09965) or (BE07_RS12510 or WP_001069467.1).

Glycine, serine and threonine metabolism
- 2-Aminobut-2-enoate + H2O <-> 2-Oxobutanoate + Ammonium in the cytosol. 2-Aminobut-2-enoate aminohydrolase (spontaneous), encoded by BE07_RS12190.

Atrazine degradation
- Biuret + H2O <-> Allophanate + Ammonium in the cytosol. biuret amidohydrolase, encoded by WP_000114984.1 or BE07_RS02640.
- Biuret + H2O + H+ <-> CO2 + Ammonium + Urea in the cytosol. Biuret amidohydrolase, encoded by BE07_RS02640 or WP_000114984.1.

Transport, extracellular
- Benzamide [extracellular space] <-> Benzamide [periplasm]. Benzamide diffusion extracellular to periplasm, no gene assigned.

C5-branched dibasic acid metabolism
- (3S)-Citryl-CoA <-> Acetyl-CoA + H+ + Oxaloacetate in the cytosol. (3S)-citryl-CoA oxaloacetate-lyase (acetyl-CoA-forming), encoded by WP_000478717.1 or BE07_RS16210.

Oxidative phosphorylation
- 2 Ferrocytochrome C + Hydrogen peroxide + 2 H+ -> 2 Ferricytochrome c + 2 H2O in the cytosol. Cytochrome c peroxidase (EC 1.11.1.5), encoded by WP_000784815.1.
- H2O + Diphosphate -> H+ + 2 phosphate in the cytosol. Inorganic Diphosphatase (EC 3.6.1.1), encoded by WP_000055075.1 or BE07_RS00750.

Steroid metabolism
- 25(S)-trihydroxycoprostanoyl-CoA + NAD+ <-> 3a,7a-Dihydroxy-5b-24-oxocholestanoyl-CoA + H+ + NADH in the cytosol. 3alpha,7alpha,24-trihydroxy-5beta-cholestanoyl-CoA oxidoreductase (NAD), encoded by BE07_RS02835 or BE07_RS09965.
- 11-deoxycorticosterone <-> 20-Hydroxy-3-oxopregn-4-en-21-al in the cytosol. 11-Deoxycorticosterone ketol-isomerase, encoded by BE07_RS07620 or WP_001033899.1.

Biosynthesis of siderophore group nonribosomal peptides
- H2O + Isochorismate -> 2,3-Dihydro-2,3-dihydroxybenzoate + Pyruvate in the cytosol. isochorismatase (EC 3.3.2.1), encoded by BE07_RS19570 or WP_000891621.1.
- 2,3-Dihydro-2,3-dihydroxybenzoate + NAD+ <-> 2,3-Dihydroxybenzoate + H+ + NADH in the cytosol. 2,3-dihydro-2,3-dihydroxybenzoate dehydrogenase (EC 1.3.1.28), encoded by BE07_RS19565.

Polyketide sugar unit biosynthesis
- CDP-4-dehydro-3-6-dideoxy-D-glucose + H2O + NAD+ <-> CDP-4-dehydro-6-deoxy-D-glucose + H+ + NADH in the cytosol. CDP-4-dehydro-3,6-dideoxy-D-glucose:NAD+ 3-oxydoreductase, encoded by WP_000667043.1 or WP_000643341.1.
- CDP-4-dehydro-3-6-dideoxy-D-glucose + H2O + NADP+ <-> CDP-4-dehydro-6-deoxy-D-glucose + H+ + NADPH in the cytosol. CDP-4-dehydro-3,6-dideoxy-D-glucose:NADP+ 3-oxydoreductase, encoded by WP_000643341.1 or WP_000667043.1.

Nicotine degradation
- 2,3-Dimethylmalate <-> Propionate + Pyruvate in the cytosol. 2,3-Dimethylmalate pyruvate-lyase, encoded by WP_000640002.1.

Diterpenoid biosynthesis
- 2-Oxoglutarate + Gibberellin A9 + O2 <-> CO2 + Gibberellin A4 + Succinate in the cytosol. (Gibberellin-9),2-oxoglutarate:oxygen oxidoreductase (3beta-hydroxylating), encoded by WP_000004024.1.
- 2-Oxoglutarate + Gibberellin 20 + O2 -> CO2 + Gibberellin 1 + Succinate in the cytosol. (Gibberellin-20),2-oxoglutarate:oxygen oxidoreductase (3beta-hydroxylating), encoded by WP_000004024.1.

Heparan sulfate degradation
- H2O + Lactulose -> D-Fructose + D-Galactose in the cytosol. B-galactosidase (Lactulose), encoded by 1005424.3.3904_12.peg or 1005424.3.572_12.peg.

tRNA Charging
- L-Glutamyl-tRNA(Glu) + H+ + NADPH -> L-Glutamate 1-semialdehyde + NADP+ + tRNA (Glu) in the cytosol. glutamyl-tRNA reductase (EC 1.2.1.70), encoded by WP_001299679.1 or BE07_RS15535.
- ATP + L-glutamate + tRNA (Glu) -> AMP + L-Glutamyl-tRNA(Glu) + Diphosphate in the cytosol. Glutamyl-tRNA synthetase (EC 6.1.1.17), encoded by BE07_RS09510.

Glycosphingolipid metabolism
- gibberellin A1(1-) + H2O -> GA2 + D-Galactose in the cytosol. Beta-Galactosidase (EC 3.2.1.23), encoded by WP_000177948.1 or BE07_RS20985.

Arachidonic acid metabolism
- 5(S)-HPETE(1-) + 2 Reduced glutathione -> 5(S)-HETE + Oxidized glutathione + H2O in the cytosol. Glutathione Peroxidase (EC 1.11.1.9), encoded by WP_001154193.1 or BE07_RS13200.

Bile acid synthesis
- 3a,7a-Dihydroxy-5b-24-oxocholestanoyl-CoA + CoA -> chenodeoxycholoyl coenzyme a + Propanoyl-CoA in the cytosol. Propanoyl Coenzyme A C-Acyltransferase cytosolic, encoded by BE07_RS20995 or WP_001301800.1.
- NAD+ + 5beta-cholestane-3alpha,7alpha,26-triol <-> H+ + NADH + 3alpha,7alpha-dihydroxy-5beta-cholestan-26-al in the cytosol. Alcohol Dehydrogenase Bile Acid Biosynthesis, encoded by BE07_RS21070 or BE07_RS00590 or BE07_RS00465 or BE07_RS00510 or BE07_RS15405.

Histone phosphorylation
- Protein serine <-> [Protein]-D-serine in the cytosol. [Protein]-L-serine epimerase, encoded by WP_000201819.1 or BE07_RS02015.
- ATP + Protein histidine -> ADP + H+ + Protein N-pros-phosphohistidine in the cytosol. ATP:protein-L-histidine N(pi)-phosphotransferase, encoded by BE07_RS06070 or BE07_RS10175 or WP_000095707.1.

Limonene and pinene degradation
- cis-2-Methyl-5-isopropylhexa-2,5-dienal + H2O + NAD+ <-> cis-2-Methyl-5-isopropylhexa-2,5-dienoic acid + 2 H+ + NADH in the cytosol. cis-2-Methyl-5-isopropylhexa-2,5-dienal dehydrogenase, encoded by WP_000799956.1 or BE07_RS04795.
- H2O + NAD+ + trans-2-Methyl-5-isopropylhexa-2,5-dienal <-> 2 H+ + NADH + trans-2-Methyl-5-isopropylhexa-2,5-dienoic acid in the cytosol. trans-2-Methyl-5-isopropylhexa-2,5-dienal dehydrogenase, encoded by WP_000799956.1 or BE07_RS04795.

D-Arginine and D-ornithine metabolism
- Ornithine <-> D-ornithinium(1+) in the cytosol. Ornithine racemase, encoded by BE07_RS09965 or BE07_RS02835.

Cyanoamino acid metabolism
- (Z)-Phenylacetaldehyde oxime <-> Benzyl cyanide + H2O in the cytosol. (Z)-phenylacetaldehyde-oxime hydro-lyase, encoded by BE07_RS01630 or BE07_RS15660.

CoA catabolism
- H2O + pantetheine -> cysteaminium + (R)-Pantothenate in the cytosol. (R)-Pantetheine Amidohydrolase (EC 3.5.1.92), encoded by BE07_RS13040 or WP_000368529.1.
- N-[(R)-pantothenoyl]-L-cysteinate + ATP <-> N-((R)-4-Phosphopantothenoyl)-L-cysteine + ADP + H+ in the cytosol. ATP:Pantothenate 4-Phosphotransferase (EC 2.7.1.33), encoded by BE07_RS05250.

Lipoate metabolism
- ATP + Lipoate <-> lipoyl-AMP(1-) + Diphosphate in the cytosol. RE1944 (EC 2.3.1.65), encoded by BE07_RS23045.

Isoquinoline alkaloid biosynthesis
- 1,2-Dehydroreticulinium + NADPH <-> NADP+ + (R)-Reticuline in the cytosol. (R)-reticuline:NADP+ oxidoreductase, encoded by WP_001143832.1 or BE07_RS04265.
- S-Adenosyl-L-methionine + Phospholipid olefinic fatty acid <-> S-Adenosyl-L-homocysteine + H+ + Phospholipid methylene fatty acid in the cytosol. S-Adenosyl-L-methionine:unsaturated-phospholipid methyltransferase, encoded by BE07_RS02890.

Carbon fixation in photosynthetic organisms
- H2O + Sedoheptulose 1,7-bisphosphate -> phosphate + Sedoheptulose 7-phosphate in the cytosol. Sedoheptulose 1,7-bisphosphate 1-phosphohydrolase, encoded by BE07_RS11605.

Selenoamino acid metabolism
- H2O + Se-Adenosylselenohomocysteine -> Adenosine + Selenohomocysteine in the cytosol. Se-Adenosylselenohomocysteine Hydrolase (EC 3.3.1.1), encoded by WP_000891621.1.
- ATP + H2O + Selenide -> AMP + phosphate + Selenophosphate in the cytosol. Selenophosphate Synthase (EC 2.7.9.3), encoded by BE07_RS12940 or (WP_001302096.1 or WP_000371930.1).